Reactions with no subsystem in an organism or community that the file does not name (part 2 of 2)
Subsystem of SRR22360836_bin.7 (ParkinsonLab/Chicken_microbiome), a genome-scale metabolic model of an organism or community that the file does not name. It holds 341 reactions and 11 genes.

151. GLUt2 (rxn05297_c0)
   H+ [extracellular space] + L-Glutamate [extracellular space] ⇌ H+ [cytosol] + L-Glutamate [cytosol]

152. Na+/glutamate symport (rxn05298_c0)
   Na+ [extracellular space] + L-Glutamate [extracellular space] ⇌ L-Glutamate [cytosol] + Na+ [cytosol]

153. rxn11174 (rxn11174_c0)
   Pyruvate + L-Glutamate ⇌ 2-Oxoglutarate + D-Alanine  (cytosol)

154. murein L,D-carboxypeptidase (murein4p4p) (periplasm) (rxn08927_c0), EC 3.4.17.13
   H2O + two linked disacharide tetrapeptide murein units (uncrosslinked, middle of chain) ⇌ D-Alanine + two linked disacharide tetrapeptide and tripeptide murein units (uncrosslinked, middle of chain)  (cytosol)

155. D-Amino acid dehydrogenase (rxn08291_c0), EC 1.4.99.6
   H2O + H+ + D-Alanine + FAD → Pyruvate + NH3 + FADH2  (cytosol)

156. L-Aspartate-4-semialdehyde hydro-lyase (adding pyruvate and cyclizing) (rxn01644_c0), EC 4.2.1.52
   Pyruvate + L-Aspartate4-semialdehyde → H2O + H+ + (2S,4S)-4-Hydroxy-2,3,4,5-tetrahydrodipicolinate  (cytosol)

157. pyruvate reversible transport via proton symport (rxn05469_c0)
   H+ [extracellular space] + Pyruvate [extracellular space] ⇌ Pyruvate [cytosol] + H+ [cytosol]

158. 4-methyl-2-oxopentanoate:NAD+ oxidoreductase (CoA-mehtylpropanoylating) (rxn01207_c0), EC 1.2.1.25
   NAD + CoA + 4MOP → NADH + CO2 + Isovaleryl-CoA  (cytosol)
   KEGG R01651; MetaNetX MNXR102172

159. b-ketoacyl synthetase (Iso-C17:0) (rxn05275_c0)
   17 H+ + 12 NADPH + 6 Malonyl-CoA + Isovaleryl-CoA → 5 H2O + 12 NADP + 7 CoA + 6 CO2 + fa11  (cytosol)

160. FACOAL170(ISO) (rxn05252_c0), EC 6.2.1.2, 6.2.1.3
   ATP + CoA + fa11 → AMP + PPi + fa11coa  (cytosol)

161. 2-(Formamido)-N1-(5-phosphoribosyl)acetamidine cyclo-ligase (ADP-forming) (rxn02937_c0), EC 6.3.3.1
   ATP + 5'-Phosphoribosylformylglycinamidine → Phosphate + ADP + H+ + AIR  (cytosol)
   MetaNetX MNXR108734

162. 4-amino-2-methyl-5-phosphomethylpyrimidine synthetase (rxn08131_c0)
   H2O + NAD + AIR → 4 H+ + NADH + 2 Formate + 4-Amino-5-phosphomethyl-2-methylpyrimidine  (cytosol)

163. ATP:4-amino-2-methyl-5-phosphomethylpyrimidine phosphotransferase (rxn03108_c0), EC 2.7.4.7
   ATP + H+ + 4-Amino-5-phosphomethyl-2-methylpyrimidine ⇌ ADP + 4-Amino-2-methyl-5-diphosphomethylpyrimidine  (cytosol)
   KEGG R04509; MetaNetX MNXR103045

164. phosphoribosylaminoimidazole carboxylase (ATP-dependent) (rxn10053_c0)
   H2O + ATP + CO2 + AIR → Phosphate + ADP + 2 H+ + 5'-Phosphoribosyl-4-carboxy-5-aminoimidazole  (cytosol)

165. 1-(5-Phosphoribosyl)-5-amino-4-carboxyimidazole:L-aspartate ligase (ADP-forming) (rxn03147_c0), EC 6.3.2.6
   ATP + L-Aspartate + 5'-Phosphoribosyl-4-carboxy-5-aminoimidazole → Phosphate + ADP + H+ + SAICAR  (cytosol)
   MetaNetX MNXR103158

166. 1-(5'-Phosphoribosyl)-5-amino-4-(N-succinocarboxamide)-imidazole AMP-lyase (rxn03136_c0), EC 4.3.2.2
   SAICAR ⇌ H+ + Fumarate + AICAR  (cytosol)
   MetaNetX MNXR95494

167. N6-(1,2-dicarboxyethyl)AMP AMP-lyase (fumarate-forming) (rxn00800_c0), EC 4.3.2.2
   Adenylosuccinate ⇌ AMP + Fumarate  (cytosol)
   KEGG R01083; MetaNetX MNXR95493

168. fumarate reductase (rxn08528_c0), EC 1.3.5.4
   Fumarate + 2-Demethylmenaquinol 8 → Succinate + 2-Demethylmenaquinone 8  (cytosol)

169. Transport of succinate, extracellular (rxn05654_c0), EC 2.A.56.-.-
   2 H+ [extracellular space] + Succinate [extracellular space] ⇌ 2 H+ [cytosol] + Succinate [cytosol]

170. RXN-8807 (rxn25164_c0), EC 2.8.3.18
   Acetyl-CoA + Succinate ⇌ Acetate + Succinyl-CoA  (cytosol)

171. acetate reversible transport via proton symport (rxn05488_c0), EC 2.A.1.13.-
   H+ [extracellular space] + Acetate [extracellular space] ⇌ H+ [cytosol] + Acetate [cytosol]
   MetaNetX MNXR95429

172. Succinyl-CoA:glycine C-succinyl-transferase(decarboxylating) (rxn00599_c0), EC 2.3.1.37
   H+ + Glycine + Succinyl-CoA → CoA + CO2 + 5-Aminolevulinate  (cytosol)
   KEGG R00830; MetaNetX MNXR95695

173. 5-aminolevulinate hydro-lyase (adding 5-aminolevulinate and cyclizing; porphobilinogen-forming) (rxn00029_c0), EC 4.2.1.24
   2 5-Aminolevulinate → 2 H2O + H+ + Porphobilinogen  (cytosol)
   KEGG R00036; MetaNetX MNXR103095

174. porphobilinogen:(4-[2-carboxyethyl]-3-[carboxymethyl]pyrrol-2-yl)methyltransferase (hydrolysing) (rxn00060_c0), EC 2.5.1.61, 4.3.1.8
   H2O + 4 Porphobilinogen → 4 NH3 + Hydroxymethylbilane  (cytosol)
   KEGG R00084; MetaNetX MNXR100658

175. Hydroxymethylbilane hydro-lyase(cyclizing) (rxn02264_c0), EC 4.2.1.75
   Hydroxymethylbilane ⇌ H2O + UroporphyrinogenIII  (cytosol)
   KEGG R03165; MetaNetX MNXR105139

176. Uroporphyrinogen-III carboxy-lyase (rxn02288_c0), EC 4.1.1.37
   4 H+ + UroporphyrinogenIII → 4 CO2 + CoproporphyrinogenIII  (cytosol)
   KEGG R03197; MetaNetX MNXR105140

177. NADH dehydrogenase (demethylmenaquinone-8 & 2.8 protons) (rxn10124_c0), EC 7.1.1.2, 1.6.5.3
   3.8 H+ [cytosol] + NADH [cytosol] + 2-Demethylmenaquinone 8 [cytosol] → NAD [cytosol] + 2.8 H+ [extracellular space] + 2-Demethylmenaquinol 8 [cytosol]

178. protoporphyrinogen oxidase (anaerobic) (rxn09180_c0), EC 1.3.3.4
   3 Fumarate + ProtoporphyrinogenIX → 3 Succinate + Protoporphyrin  (cytosol)

179. protoheme ferro-lyase (protoporphyrin-forming) (rxn00224_c0), EC 4.99.1.1
   Fe2+ + Protoporphyrin ⇌ 2 H+ + Heme  (cytosol)

180. Fumarate dependent DHORD (rxn13251_c0), EC 1.3.98.1, 1.3.3.1
   Fumarate + S-Dihydroorotate → Succinate + Orotate  (cytosol)
   KEGG R01867; MetaNetX MNXR97425

181. Orotidine-5'-phosphate:diphosphate phospho-alpha-D-ribosyl-transferase (rxn01362_c0), EC 2.4.2.10
   PRPP + Orotate → H+ + PPi + Orotidylic acid  (cytosol)
   KEGG R01870; MetaNetX MNXR102231

182. orotidine-5'-phosphate carboxy-lyase (UMP-forming) (rxn00710_c0), EC 4.1.1.23
   H+ + Orotidylic acid → CO2 + UMP  (cytosol)
   KEGG R00965; MetaNetX MNXR102190

183. iron (II) transport via ABC system (rxn05555_c0)
   H2O [cytosol] + ATP [cytosol] + Fe2+ [extracellular space] → Phosphate [cytosol] + ADP [cytosol] + H+ [cytosol] + Fe2+ [cytosol]
   Genes: k141_54352_5025_6755

184. Na(+)-transporting ATPase (rxn05622_c0), EC 3.6.3.7, 7.2.2.1, 7.2.2.3
   H2O [cytosol] + ATP [cytosol] + Na+ [cytosol] → Phosphate [cytosol] + ADP [cytosol] + H+ [cytosol] + Na+ [extracellular space]
   Genes: k141_117721_3556_1067 or k141_62481_4781_2184
   MetaNetX MNXR101802

185. L-alanine transport via ABC system (periplasm) (rxn08097_c0), EC 3.6.3.22
   H2O [cytosol] + ATP [cytosol] + L-Alanine [extracellular space] → Phosphate [cytosol] + ADP [cytosol] + H+ [cytosol] + L-Alanine [cytosol]
   Genes: k141_46689_20856_21974

186. Mercury (Hg+2) ABC transporter (periplasm) (rxn08715_c0)
   H2O [cytosol] + ATP [cytosol] + Hg2+ [cytosol] → Phosphate [cytosol] + ADP [cytosol] + H+ [cytosol] + Hg2+ [extracellular space]
   Genes: k141_1396_4600_2585

187. K(+)-importing ATPase (rxn08762_c0), EC 3.6.3.10, 3.6.3.12, 7.2.2.d
   H2O [cytosol] + ATP [cytosol] + K+ [extracellular space] → Phosphate [cytosol] + ADP [cytosol] + H+ [cytosol] + K+ [cytosol]
   Genes: k141_117721_3556_1067 or k141_62481_4781_2184
   MetaNetX MNXR100657

188. Mg2+-importing ATPase (rxn08924_c0), EC 3.6.3.2, 7.2.2.m
   H2O [cytosol] + ATP [cytosol] + Mg [extracellular space] → Phosphate [cytosol] + ADP [cytosol] + H+ [cytosol] + Mg [cytosol]
   Genes: k141_117721_3556_1067
   MetaNetX MNXR101505

189. Lead (Pb+2) ABC transporter (rxn10344_c0)
   H2O [cytosol] + ATP [cytosol] + Pb [cytosol] → Phosphate [cytosol] + ADP [cytosol] + H+ [cytosol] + Pb [extracellular space]
   Genes: k141_1396_4600_2585

190. H+/K+ gastric/non-gastric P-ATPase and ABC ATPase (rxn10558_c0)
   H2O [cytosol] + ATP [cytosol] + K+ [extracellular space] → Phosphate [cytosol] + ADP [cytosol] + K+ [cytosol] + H+ [extracellular space]
   Genes: k141_117721_3556_1067 or k141_62481_4781_2184
   MetaNetX MNXR100657

191. Na+/K+-exchanging ATPase (rxn10578_c0)
   H2O [cytosol] + ATP [cytosol] + Na+ [cytosol] + K+ [extracellular space] → Phosphate [cytosol] + ADP [cytosol] + H+ [cytosol] + Na+ [extracellular space] + K+ [cytosol]
   Genes: k141_117721_3556_1067 or k141_62481_4781_2184

192. ATP phosphohydrolase (polar-amino-acid-importing) (rxn10862_c0), EC 3.6.3.21
   H2O [cytosol] + ATP [cytosol] + Glycine [extracellular space] → Phosphate [cytosol] + ADP [cytosol] + H+ [cytosol] + Glycine [cytosol]
   Genes: k141_46689_20856_21974

193. H2Ot5 (rxn05319_c0)
   H2O [extracellular space] ⇌ H2O [cytosol]
   MetaNetX MNXR98641

194. Ammonia transport via diffusion (rxn05466_c0)
   NH3 [extracellular space] ⇌ NH3 [cytosol]
   MetaNetX MNXR101950

195. CO2 transporter via diffusion (rxn05467_c0)
   CO2 [extracellular space] ⇌ CO2 [cytosol]
   MetaNetX MNXR96810

196. O2 transport via diffusion (rxn05468_c0)
   O2 [extracellular space] ⇌ O2 [cytosol]
   MetaNetX MNXR102090

197. 5-Methylthio-D-ribose transport in/out via proton symport (rxn05481_c0)
   H+ [extracellular space] + 5-Methylthio-D-ribose [extracellular space] ⇌ H+ [cytosol] + 5-Methylthio-D-ribose [cytosol]

198. propionate transp or t in via proton symp or t (rxn05634_c0), EC 2.A.20.-.-
   H+ [extracellular space] + Propionate [extracellular space] ⇌ H+ [cytosol] + Propionate [cytosol]

199. Urea transport via facilitate diffusion (rxn05667_c0)
   Urea [extracellular space] ⇌ Urea [cytosol]
   MetaNetX MNXR105156

200. (R)-Propane-1,2-diol transport via diffusion (extracellular to periplasm) (rxn07919_c0)
   (R)-1,2-Propanediol [cytosol] ⇌ (R)-1,2-Propanediol [extracellular space]
   MetaNetX MNXR94683

201. (S)-Propane-1,2-diol transport via diffusion (extracellular to periplasm) (rxn07921_c0)
   1,2-Propanediol [cytosol] ⇌ 1,2-Propanediol [extracellular space]

202. Cyanide transport via diffusion (extracellular to periplasm) (rxn08276_c0)
   HCN [cytosol] ⇌ HCN [extracellular space]

203. Dimethyl sulfoxide transport via diffusion (extracellular to periplasm) (rxn08358_c0)
   DMSO [cytosol] ⇌ DMSO [extracellular space]
   MetaNetX MNXR97533

204. Dimethyl sulfide transport via diffusion (extracellular to periplasm) (rxn08359_c0)
   Methyl sulfide [cytosol] ⇌ Methyl sulfide [extracellular space]

205. Glyceraldehyde transport via diffusion (extracellular to periplasm) (rxn08635_c0)
   D-Glyceraldehyde [cytosol] ⇌ D-Glyceraldehyde [extracellular space]

206. hydrogen peroxide transport via diffusion (external) (rxn08685_c0)
   H2O2 [cytosol] ⇌ H2O2 [extracellular space]
   MetaNetX MNXR98640

207. hydrogen transport via diffusion (extracellular to periplasm) (rxn08691_c0)
   H2 [cytosol] ⇌ H2 [extracellular space]

208. Indole transport via diffusion (extracellular to periplasm) (rxn08751_c0)
   indol [cytosol] ⇌ indol [extracellular space]
   MetaNetX MNXR100836

209. molybdate transport via diffusion (extracellular to periplasm) (rxn08956_c0)
   Molybdate [cytosol] ⇌ Molybdate [extracellular space]

210. nitrious oxide transport via diffusion (extracellular to periplasm) (rxn08966_c0)
   Nitrous oxide [cytosol] ⇌ Nitrous oxide [extracellular space]

211. nitric oxide transport via diffusion (extracellular to periplasm) (rxn09008_c0)
   NO [cytosol] ⇌ NO [extracellular space]

212. Trimethylamine N-oxide transport via diffusion (extracellular to periplasm) (rxn09317_c0)
   (CH3)3NO [cytosol] ⇌ (CH3)3NO [extracellular space]

213. Methane Transport (rxn10471_c0)
   Methane [extracellular space] ⇌ Methane [cytosol]
   MetaNetX MNXR96664

214. Methanol diffusion (rxn10570_c0)
   Methanol [extracellular space] ⇌ Methanol [cytosol]
   MetaNetX MNXR101464

215. Nitrogen exchange, diffusion (rxn10577_c0)
   N2 [extracellular space] ⇌ N2 [cytosol]

216. Ex16 (rxn31154_c0)
   hn [extracellular space] ⇌ hn [cytosol]

217. TrnRxn_cpd03662 (rxn39175_c0)
   n-Butanol [cytosol] ⇌ n-Butanol [extracellular space]

218. Acetone diffusion (rxn90022_c0)
   Acetone [cytosol] ⇌ Acetone [extracellular space]

219. rxn90023_c0
   1,3-Propanediol [cytosol] ⇌ 1,3-Propanediol [extracellular space]

220. ATP:NAD+ 2'-phosphotransferase (rxn00077_c0), EC 2.7.1.23
   ATP + NAD → ADP + H+ + NADP  (cytosol)
   KEGG R00104; MetaNetX MNXR101882

221. ATP:AMP phosphotransferase (rxn00097_c0), EC 2.7.4.3
   AMP + ATP + H+ ⇌ 2 ADP  (cytosol)
   KEGG R00127; MetaNetX MNXR95450

222. Acetyl-CoA:acetyl-CoA C-acetyltransferase (rxn00178_c0), EC 2.3.1.9
   2 Acetyl-CoA ⇌ CoA + Acetoacetyl-CoA  (cytosol)
   KEGG R00238; MetaNetX MNXR95194

223. acetyl-CoA:acetoacetyl-CoA C-acetyltransferase (thioester-hydrolysing, carboxymethyl-forming) (rxn01454_c0), EC 2.3.3.10, 4.1.3.5
   H2O + Acetyl-CoA + Acetoacetyl-CoA → H+ + CoA + HMG-CoA  (cytosol)
   KEGG R01978; MetaNetX MNXR107257

224. (R)-Mevalonate:NADP+ oxidoreductase (CoA acylating) (rxn01501_c0), EC 1.1.1.34
   2 H+ + 2 NADPH + HMG-CoA → 2 NADP + CoA + Mevalonic acid  (cytosol)
   KEGG R02082; MetaNetX MNXR107304

225. mevalonate kinase (utp) (rxn09614_c0)
   UTP + Mevalonic acid → H+ + UDP + 5-phosphomevalonate  (cytosol)

226. phosphomevalonate dehydratase (rxn90109_c0)
   5-phosphomevalonate → H2O + trans-anhydromevalonate 5-phosphate-c0  (cytosol)

227. anhydromevalonate phosphate decarboxylase (rxn13772_c0), EC 4.1.1.33
   H+ + trans-anhydromevalonate 5-phosphate-c0 → CO2 + Isopentenyl phosphate  (cytosol)

228. isopentenyl phosphate kinase (rxn20839_c0), EC 2.7.4.-, 2.7.4.26
   ATP + H+ + Isopentenyl phosphate ⇌ ADP + Isopentenyldiphosphate  (cytosol)

229. Isopentenyl-diphosphate delta3-delta2-isomerase (rxn00830_c0), EC 5.3.3.2
   Isopentenyldiphosphate ⇌ DMAPP  (cytosol)
   KEGG R01123; MetaNetX MNXR100796

230. Dimethylallyl-diphosphate:isopentenyl-diphosphate (rxn01213_c0), EC 2.5.1.1
   Isopentenyldiphosphate + DMAPP ⇌ H+ + PPi + Geranyldiphosphate  (cytosol)
   KEGG R01658; MetaNetX MNXR97512

231. Geranyl-diphosphate:isopentenyl-diphosphate geranyltrans-transferase (rxn01466_c0), EC 2.5.1.10
   Isopentenyldiphosphate + Geranyldiphosphate → H+ + PPi + Farnesyldiphosphate  (cytosol)
   KEGG R02003; MetaNetX MNXR99634

232. Undecaprenyl diphosphate synthase (rxn09345_c0), EC 2.5.1.31
   8 Isopentenyldiphosphate + Farnesyldiphosphate → 8 H+ + 8 PPi + Bactoprenyl diphosphate  (cytosol)
   KEGG R06447; MetaNetX MNXR110252

233. GTP 7,8-8,9-dihydrolase (rxn00299_c0), EC 3.5.4.16
   H2O + GTP → 2 H+ + Formate + 7,8-Dihydroneopterin 3'-triphosphate  (cytosol)
   KEGG R00424; MetaNetX MNXR100453

234. Dihydroneopterin triphosphate pyrophosphatase (rxn03173_c0), EC 3.6.1.-, 3.6.1.67
   H2O + 7,8-Dihydroneopterin 3'-triphosphate → H+ + PPi + Dihydroneopterin phosphate  (cytosol)
   KEGG R04638; MetaNetX MNXR97680

235. Dihydroneopterin monophosphate dephosphorylase (rxn03168_c0), EC 3.6.1.-
   Phosphate + Dihydroneopterin ⇌ H2O + Dihydroneopterin phosphate  (cytosol)
   MetaNetX MNXR97679

236. ATP:L-aspartate 4-phosphotransferase (rxn00337_c0), EC 2.7.2.4
   ATP + L-Aspartate ⇌ ADP + 4-Phospho-L-aspartate  (cytosol)
   KEGG R00480; MetaNetX MNXR96085

237. L-Aspartate-4-semialdehyde:NADP+ oxidoreductase (phosphorylating) (rxn01643_c0), EC 1.2.1.11
   Phosphate + NADP + L-Aspartate4-semialdehyde ⇌ H+ + NADPH + 4-Phospho-L-aspartate  (cytosol)
   KEGG R02291; MetaNetX MNXR96039

238. UTP:ammonia ligase(ADP-forming) (rxn00410_c0), EC 6.3.4.2
   ATP + UTP + NH3 → Phosphate + ADP + 2 H+ + CTP  (cytosol)
   KEGG R00571; MetaNetX MNXR96944

239. CTP:riboflavin 5'-phosphotransferase (rxn14039_c0), EC 2.7.1.161
   CTP + Riboflavin → H+ + CDP + FMN  (cytosol)
   KEGG R08574; MetaNetX MNXR112106

240. ATP:FMN adenylyltransferase (rxn00122_c0), EC 2.7.7.2
   ATP + FMN ⇌ PPi + FAD  (cytosol)
   KEGG R00161; MetaNetX MNXR95501

241. L-ornithine ammonia-lyase (cyclizing; L-proline-forming) (rxn00471_c0), EC 4.3.1.12
   Ornithine → NH3 + L-Proline  (cytosol)
   KEGG R00671; MetaNetX MNXR102218

242. D-Glucitol:NAD+ 2-oxidoreductase (rxn00634_c0), EC 1.1.1.14
   NAD + Sorbitol ⇌ H+ + NADH + D-Fructose  (cytosol)
   KEGG R00875; MetaNetX MNXR104283

243. ITP:D-fructose 6-phosphotransferase (rxn15084_c0), EC 2.7.1.1
   ITP + D-Fructose → H+ + IDP + 6-O-phosphonato-beta-D-fructofuranose  (cytosol)

244. D-fructose-6-phosphate D-erythrose-4-phosphate-lyase (adding phosphate, acetyl-phosphate-forming) (rxn15060_c0), EC 4.1.2.22
   Phosphate + 6-O-phosphonato-beta-D-fructofuranose → H2O + Acetylphosphate + D-Erythrose4-phosphate  (cytosol)

245. UDP-glucose:D-fructose-6-phosphate 2-alpha-D-glucosyltransferase (rxn15062_c0), EC 2.4.1.14
   6-O-phosphonato-beta-D-fructofuranose + UDP-glucose ⇌ UDP + 6-Phosphosucrose  (cytosol)

246. diphosphate:beta-D-fructose-6-phosphate 1-phosphotransferase (rxn15298_c0), EC 2.7.1.90
   PPi + 6-O-phosphonato-beta-D-fructofuranose → Phosphate + H+ + 1,6-di-O-phosphonato-beta-D-fructofuranose  (cytosol)

247. D-ribose-5-phosphate aldose-ketose-isomerase (rxn00777_c0), EC 5.3.1.6
   ribose-5-phosphate ⇌ D-Ribulose5-phosphate  (cytosol)
   MetaNetX MNXR106809

248. IMP:NAD+ oxidoreductase (rxn00834_c0), EC 1.1.1.205
   H2O + NAD + IMP ⇌ H+ + NADH + XMP  (cytosol)
   KEGG R01130; MetaNetX MNXR100830

249. Xanthosine-5'-phosphate:ammonia ligase (AMP-forming) (rxn00916_c0), EC 6.3.5.2, 6.3.4.1
   ATP + NH3 + XMP → AMP + 3 H+ + GMP + PPi  (cytosol)
   KEGG R01230; MetaNetX MNXR100383

250. IMP:L-aspartate ligase (GDP-forming) (rxn00838_c0), EC 6.3.4.4
   GTP + L-Aspartate + IMP → Phosphate + 2 H+ + GDP + Adenylosuccinate  (cytosol)
   KEGG R01135; MetaNetX MNXR95495

251. Carbamoyl-phosphate:L-aspartate carbamoyltransferase (rxn01018_c0), EC 2.1.3.2
   L-Aspartate + Carbamoylphosphate ⇌ Phosphate + H+ + N-Carbamoyl-L-aspartate  (cytosol)
   KEGG R01397; MetaNetX MNXR96080

252. (S)-Dihydroorotate amidohydrolase (rxn01465_c0), EC 3.5.2.3
   H2O + S-Dihydroorotate ⇌ H+ + N-Carbamoyl-L-aspartate  (cytosol)
   KEGG R01993; MetaNetX MNXR97428

253. Carbamoyl-phosphate:L-ornithine carbamoyltransferase (rxn01019_c0), EC 2.1.3.3
   Ornithine + Carbamoylphosphate ⇌ Phosphate + H+ + Citrulline  (cytosol)
   KEGG R01398; MetaNetX MNXR102137

254. Carbamoyl-phosphate:putrescine carbamoyltransferase (rxn01020_c0), EC 2.1.3.6
   Putrescine + Carbamoylphosphate ⇌ Phosphate + H+ + N-Carbamoylputrescine  (cytosol)
   KEGG R01399; MetaNetX MNXR106968

255. D-Glucosamine 1-phosphate 1,6-phosphomutase (rxn01485_c0), EC 5.4.2.10
   D-Glucosamine1-phosphate ⇌ D-Glucosamine phosphate  (cytosol)
   KEGG R02060; MetaNetX MNXR102526

256. ATP:dUMP phosphotransferase (rxn01517_c0), EC 2.7.4.12, 2.7.4.13, 2.7.4.9
   ATP + H+ + dUMP ⇌ ADP + dUDP  (cytosol)
   KEGG R02098; MetaNetX MNXR105160

257. ATP:shikimate 3-phosphotransferase (rxn01739_c0), EC 2.7.1.71
   ATP + Shikimate → ADP + H+ + 3-phosphoshikimate  (cytosol)
   KEGG R02412; MetaNetX MNXR104379

258. rxn11165 (rxn11165_c0)
   Phosphoenolpyruvate + 3-phosphoshikimate ⇌ Phosphate + 5-enolpyruvyl-3-phosphoshikimate  (cytosol)

259. rxn11038 (rxn11038_c0)
   5-enolpyruvyl-3-phosphoshikimate ⇌ Phosphate + Chorismate  (cytosol)

260. PABB (rxn03840_c0)
   NH3 + Chorismate ⇌ H2O + ADC  (cytosol)
   KEGG R05552; MetaNetX MNXR102311

261. 4-amino-4-deoxychorismate pyruvate-lyase (rxn03841_c0), EC 4.1.3.38
   ADC → Pyruvate + H+ + ABEE  (cytosol)
   KEGG R05553; MetaNetX MNXR95436

262. Dihydropteroate synthase (rxn12955_c0)
   ABEE + 2-amino-6-(hydroxymethyl)-7,8-dihydropteridin-4-ol ⇌ H2O + Dihydropteroate  (cytosol)

263. 2-methyl-branched-chain-acyl-CoA:NAD+ 2-oxidoreductase (rxn02267_c0), EC 1.3.1.52
   H+ + NADH + Tiglyl-CoA → NAD + 2-Methylbutyryl-CoA  (cytosol)

264. b-ketoacyl synthetase (Anteiso-C17:0) (rxn05276_c0)
   17 H+ + 12 NADPH + 6 Malonyl-CoA + 2-Methylbutyryl-CoA → 5 H2O + 12 NADP + 7 CoA + 6 CO2 + fa12  (cytosol)

265. FACOAL170(anteiso) (rxn05251_c0), EC 6.2.1.2, 6.2.1.3
   ATP + CoA + fa12 → AMP + PPi + fa12coa  (cytosol)

266. Acetyl-CoA:D-glucosamine-1-phosphate N-acetyltransferase (rxn03638_c0), EC 2.3.1.157
   Acetyl-CoA + D-Glucosamine1-phosphate → H+ + CoA + N-Acetyl-D-glucosamine1-phosphate  (cytosol)

267. UTP:N-acetyl-alpha-D-glucosamine-1-phosphate uridylyltransferase (rxn00293_c0), EC 2.7.7.23
   UTP + N-Acetyl-D-glucosamine1-phosphate ⇌ PPi + UDP-N-acetylglucosamine  (cytosol)

268. UDP-N-acetyl-D-glucosamine 2-epimerase (rxn00297_c0), EC 5.1.3.14
   UDP-N-acetylglucosamine ⇌ UDP-N-acetyl-D-mannosamine  (cytosol)
   MetaNetX MNXR105024

269. UDP-N-acetylglucosamine pyrophosphorylase (rxn09486_c0)
   UTP + N-Acetyl-D-glucosamine1-phosphate → PPi + UDP-N-acetyl-D-galactosamine  (cytosol)

270. L-aspartate:NAD+ oxidoreductase (deaminating) (rxn04952_c0), EC 1.4.1.21
   H2O + NAD + L-Aspartate ⇌ H+ + NADH + NH3 + Oxaloacetate  (cytosol)
   KEGG R07164; MetaNetX MNXR110863

271. ATP:oxaloacetate carboxy-lyase (transphosphorylating;phosphoenolpyruvate-forming) (rxn00247_c0), EC 4.1.1.49
   ATP + Oxaloacetate ⇌ ADP + Phosphoenolpyruvate + CO2  (cytosol)
   KEGG R00341; MetaNetX MNXR103099

272. sucrose transport via PEP:Pyr PTS (rxn05655_c0)
   Phosphoenolpyruvate [cytosol] + Sucrose [extracellular space] → Pyruvate [cytosol] + 6-Phosphosucrose [cytosol]

273. Riboflavin permease (rxn05224_c0)
   Riboflavin [extracellular space] ⇌ Riboflavin [cytosol]

274. Branched chain amino acid:H+ symporter (Leucine) (rxn05243_c0)
   H+ [extracellular space] + L-Leucine [extracellular space] ⇌ H+ [cytosol] + L-Leucine [cytosol]

275. Branched chain amino acid:H+ symporter (Isoleucine) (rxn05244_c0)
   H+ [extracellular space] + L-Isoleucine [extracellular space] ⇌ H+ [cytosol] + L-Isoleucine [cytosol]

276. HISt2 (rxn05299_c0)
   H+ [extracellular space] + L-Histidine [extracellular space] ⇌ H+ [cytosol] + L-Histidine [cytosol]

277. THRt2 (rxn05300_c0)
   H+ [extracellular space] + L-Threonine [extracellular space] ⇌ H+ [cytosol] + L-Threonine [cytosol]
   MetaNetX MNXR104850

278. TYRt6 (rxn05301_c0), EC 2.A.3.1.-
   H+ [extracellular space] + L-Tyrosine [extracellular space] ⇌ H+ [cytosol] + L-Tyrosine [cytosol]
   MetaNetX MNXR105003

279. Arginine symporter (rxn05303_c0)
   H+ [extracellular space] + L-Arginine [extracellular space] ⇌ H+ [cytosol] + L-Arginine [cytosol]

280. L-Arginine iminohydrolase (rxn00395_c0), EC 3.5.3.6
   H2O + L-Arginine → NH3 + Citrulline  (cytosol)
   KEGG R00552; MetaNetX MNXR95941

281. L-arginine carboxy-lyase (agmatine-forming) (rxn00405_c0), EC 4.1.1.19
   H+ + L-Arginine → CO2 + Agmatine  (cytosol)
   KEGG R00566; MetaNetX MNXR95940

282. Agmatine iminohydrolase (rxn01029_c0), EC 3.5.3.12
   H2O + Agmatine → NH3 + N-Carbamoylputrescine  (cytosol)
   KEGG R01416; MetaNetX MNXR95529

283. PHEt6 (rxn05306_c0), EC 2.A.3.1.-
   H+ [extracellular space] + L-Phenylalanine [extracellular space] ⇌ H+ [cytosol] + L-Phenylalanine [cytosol]
   MetaNetX MNXR102635

284. SERt2 (rxn05307_c0), EC 2.A.42.-.-
   H+ [extracellular space] + L-Serine [extracellular space] ⇌ H+ [cytosol] + L-Serine [cytosol]
   MetaNetX MNXR104352

285. Pantothenate reversible transport via proton symport (rxn05308_c0)
   H+ [extracellular space] + PAN [extracellular space] ⇌ H+ [cytosol] + PAN [cytosol]

286. ATP:pantothenate 4'-phosphotransferase (rxn12510_c0), EC 2.7.1.33
   ATP + PAN → ADP + H+ + 4-phosphopantothenate  (cytosol)
   KEGG R03018; MetaNetX MNXR103050

287. L-asparagine transport in via proton symport (rxn05508_c0)
   H+ [extracellular space] + L-Asparagine [extracellular space] ⇌ H+ [cytosol] + L-Asparagine [cytosol]
   MetaNetX MNXR96066

288. sulfate transport in via proton symport (rxn05651_c0), EC 2.A.53.-.-
   2 H+ [extracellular space] + Sulfate [extracellular space] ⇌ 2 H+ [cytosol] + Sulfate [cytosol]

289. ATP:sulfate adenylyltransferase (rxn00379_c0), EC 2.7.7.4
   ATP + Sulfate ⇌ PPi + APS  (cytosol)
   KEGG R00529; MetaNetX MNXR104240

290. AMP,sulfite:acceptor oxidoreductase (adenosine-5'-phosphosulfate-forming) (rxn11934_c0), EC 1.8.99.2
   APS + FADH2 → AMP + 2 H+ + FAD + Sulfite  (cytosol)
   KEGG R08553; MetaNetX MNXR112091

291. hydrogen-sulfide:NADP+ oxidoreductase (rxn00623_c0), EC 1.8.1.2
   3 H+ + 3 NADPH + Sulfite → 3 H2O + 3 NADP + H2S  (cytosol)
   KEGG R00858; MetaNetX MNXR104650

292. L-tryptophan transport in via proton symport (rxn05663_c0), EC 2.A.3.1.-
   H+ [extracellular space] + L-Tryptophan [extracellular space] ⇌ H+ [cytosol] + L-Tryptophan [cytosol]
   MetaNetX MNXR104950

293. L-valine transport in via proton symport (rxn05669_c0)
   H+ [extracellular space] + L-Valine [extracellular space] ⇌ H+ [cytosol] + L-Valine [cytosol]

294. Chloride/proton antiport (rxn08233_c0)
   H+ [cytosol] + 2 Cl- [extracellular space] ⇌ H+ [extracellular space] + 2 Cl- [cytosol]
   MetaNetX MNXR96796

295. fatty-acid-CoA ligase (octadecanoate transport via vectoral Co-A coupling) (rxn08454_c0), EC 6.2.1.2, 6.2.1.3
   ATP [cytosol] + CoA [cytosol] + H+ [extracellular space] + ocdca [extracellular space] → AMP [cytosol] + 2 H+ [cytosol] + PPi [cytosol] + strcoa [cytosol]

296. Lysine transporter (rxn08854_c0)
   H+ [extracellular space] + L-Lysine [extracellular space] ⇌ H+ [cytosol] + L-Lysine [cytosol]
   MetaNetX MNXR101266

297. murein L,D-carboxypeptidase (murein5p5p) (periplasm) (rxn08928_c0), EC 3.4.17.13
   H2O + two linked disacharide pentapeptide murein units (uncrosslinked, middle of chain) ⇌ Ala-Ala + two linked disacharide pentapeptide and tripeptide murein units (uncrosslinked, middle of chain)  (cytosol)

298. Glycoaldehydye reversible transport (rxn09680_c0)
   Glycolaldehyde [extracellular space] ⇌ Glycolaldehyde [cytosol]

299. Dihydroneopterin aldolase (rxn12952_c0)
   Dihydroneopterin ⇌ Glycolaldehyde + 2-amino-6-(hydroxymethyl)-7,8-dihydropteridin-4-ol  (cytosol)

300. Acetaldehyde dehydrogenase (rxn10139_c0)
   2 H+ + 2 NADH + Acetyl-CoA → 2 NAD + CoA + Ethanol  (cytosol)

301. ethanol transport via diffusion (extracellular to periplasm) (rxn08428_c0)
   Ethanol [cytosol] ⇌ Ethanol [extracellular space]
   MetaNetX MNXR97980

302. diaminopimelate dehydrogenase (rxn10484_c0)
   2 H+ + NADPH + NH3 + tetrahydrodipicolinate ⇌ NADP + meso-2,6-Diaminopimelate  (cytosol)
   MetaNetX MNXR97142

303. acetyl-CoA carboxylase carboxyl transferase subunit alpha (rxn11196_c0)
   H2O + ATP + CO2 + Acetyl-CoA → Phosphate + ADP + 2 H+ + Malonyl-CoA  (cytosol)

304. ribose-phosphate pyrophosphokinase (rxn11267_c0)
   ribose-5-phosphate + dATP ⇌ H+ + dAMP + PRPP  (cytosol)

305. ATP:dAMP phosphotransferase (rxn01127_c0), EC 2.7.4.3
   ATP + H+ + dAMP ⇌ ADP + dADP  (cytosol)
   KEGG R01547; MetaNetX MNXR96117

306. vitamin B6 transport (Plasma membrane) (rxn13097_c0)
   Pyridoxol [extracellular space] ⇌ Pyridoxol [cytosol]
   MetaNetX MNXR103364

307. ATP:pyridoxine 5'-phosphotransferase (rxn01396_c0), EC 2.7.1.-, 2.7.1.35
   ATP + Pyridoxol → ADP + H+ + Pyridoxine phosphate  (cytosol)
   KEGG R01909; MetaNetX MNXR103362

308. pyridoxine 5'-phosphate oxidase (anaerboic (rxn09071_c0), EC 1.4.3.5
   NAD + Pyridoxine phosphate ⇌ H+ + NADH + Pyridoxal phosphate  (cytosol)

309. Enoyl-CoA-hydratase-1 (rxn13450_c0), EC 4.2.1.17
   H2O + H+ + Tiglyl-CoA ⇌ 3-Hydroxy-2-methyl-butyryl-CoA  (cytosol)

310. 3-hydroxy-2-methylbutyryl-CoA-dehydrogenase (rxn13419_c0), EC 1.1.1.178
   NAD + 3-Hydroxy-2-methyl-butyryl-CoA ⇌ 2 H+ + NADH + 2-Methylacetoacetyl-CoA  (cytosol)

311. acetyl-CoA:propanoyl-CoA 2-C-acetyltransferase (rxn00676_c0), EC 2.3.1.16
   Acetyl-CoA + Propionyl-CoA ⇌ CoA + 2-Methylacetoacetyl-CoA  (cytosol)
   KEGG R00927; MetaNetX MNXR95195

312. propane-1,2-diol hydro-lyase (rxn15324_c0), EC 4.2.1.28
   (R)-1,2-Propanediol → H2O + Propanal  (cytosol)

313. propanal transport via diffusion (extracellular to periplasm) (rxn09169_c0)
   Propanal [cytosol] ⇌ Propanal [extracellular space]

314. propanal:NAD+ oxidoreductase (CoA-acylating) (rxn09944_c0), EC 1.2.1.-, 1.2.1.87
   NAD + CoA + Propanal ⇌ H+ + NADH + Propionyl-CoA  (cytosol)
   KEGG R09097; MetaNetX MNXR101664

315. carboxyspermidine:NADP+ oxidoreductase (rxn15947_c0), EC 1.5.1.-, 1.5.1.43
   H+ + NADPH + Putrescine + L-Aspartate4-semialdehyde ⇌ H2O + NADP + (2S)-2-amino-5-[(3-aminopropyl)amino]pentanoate  (cytosol)

316. carboxyspermidine carboxy-lyase (spermidine-forming) (rxn15949_c0), EC 4.1.1.-, 4.1.1.96
   H+ + (2S)-2-amino-5-[(3-aminopropyl)amino]pentanoate → CO2 + Spermidine  (cytosol)

317. 3-aminopropanal:NAD+ oxidoreductase (rxn28322_c0), EC 1.2.1.3, 1.1.1.70
   H2O + NAD + 3-Aminopropanal ⇌ 2 H+ + NADH + beta-Alanine  (cytosol)

318. alpha or beta glcosidase (acting on maltoundecaose) (rxn90037_c0), EC 3.2.1.1
   5 H2O + Maltoundecaose → D-Glucose + 5 Maltose  (extracellular space)

319. maltose transport in via proton symport (rxn09673_c0)
   H+ [extracellular space] + Maltose [extracellular space] ⇌ H+ [cytosol] + Maltose [cytosol]
   MetaNetX MNXR101365

320. rxn11139 (rxn11139_c0)
   Phosphate + Maltose ⇌ Glucose-1-phosphate + D-Glucose  (cytosol)

321. riboflavin transport in via proton symport (rxn05645_c0)
   H+ [extracellular space] + Riboflavin [extracellular space] → H+ [cytosol] + Riboflavin [cytosol]

322. NADH-Ubiquinone Oxidoreductase (Na+ translocating) (rxn13753_c0)
   H+ [cytosol] + NADH [cytosol] + 2 Na+ [cytosol] + Ubiquinone-8 [cytosol] → NAD [cytosol] + 2 Na+ [extracellular space] + Ubiquinol-8 [cytosol]

323. INSt2r (rxn05316_c0)
   H+ [extracellular space] + Inosine [extracellular space] ⇌ H+ [cytosol] + Inosine [cytosol]
   MetaNetX MNXR100850

324. zinc transport via ABC system (rxn05150_c0), EC 3.A.1.15.-, 7.2.2.s
   H2O [cytosol] + ATP [cytosol] + Zn2+ [extracellular space] → Phosphate [cytosol] + ADP [cytosol] + H+ [cytosol] + Zn2+ [cytosol]
   Genes: k141_1396_4600_2585
   MetaNetX MNXR105281

325. Zn2+-exporting ATPase (rxn09388_c0), EC 3.6.3.5, 7.2.2.j
   H2O [cytosol] + ATP [cytosol] + Zn2+ [cytosol] → Phosphate [cytosol] + ADP [cytosol] + H+ [cytosol] + Zn2+ [extracellular space]
   Genes: k141_1396_4600_2585
   MetaNetX MNXR105277

326. zinc (Zn+2) transport out via proton antiport (periplasm) (rxn09389_c0)
   Zn2+ [cytosol] + 2 H+ [extracellular space] ⇌ 2 H+ [cytosol] + Zn2+ [extracellular space]
   MetaNetX MNXR105278

327. Cobalt-ABC transport (rxn05166_c0)
   H2O [cytosol] + ATP [cytosol] + Co2+ [extracellular space] → Phosphate [cytosol] + ADP [cytosol] + H+ [cytosol] + Co2+ [cytosol]
   Genes: k141_1396_4600_2585 or k141_54352_4980_6752

328. Cobalt (Co+2) ABC transporter (periplasm) (rxn08239_c0)
   H2O [cytosol] + ATP [cytosol] + Co2+ [cytosol] → Phosphate [cytosol] + ADP [cytosol] + H+ [cytosol] + Co2+ [extracellular space]
   Genes: k141_1396_4600_2585 or k141_54352_4980_6752

329. nickel transport via ABC system (rxn05174_c0), EC 3.6.3.24, 7.2.2.i
   H2O [cytosol] + ATP [cytosol] + Ni2+ [extracellular space] → Phosphate [cytosol] + ADP [cytosol] + H+ [cytosol] + Ni2+ [cytosol]
   Genes: k141_117721_3511_974 or k141_1396_4600_2585 or k141_54352_4980_6752

330. Nickle (Ni+2) ABC transporter (periplasm) (rxn08989_c0)
   H2O [cytosol] + ATP [cytosol] + Ni2+ [cytosol] → Phosphate [cytosol] + ADP [cytosol] + H+ [cytosol] + Ni2+ [extracellular space]
   Genes: k141_117721_3511_974 or k141_1396_4600_2585 or k141_54352_4980_6752

331. calcium efflux  via ABC system (rxn05513_c0), EC 3.6.3.-, 3.6.3.8, 7.2.2.h
   H2O [cytosol] + ATP [cytosol] + Ca2+ [cytosol] → Phosphate [cytosol] + ADP [cytosol] + H+ [cytosol] + Ca2+ [extracellular space]
   Genes: k141_117721_3499_992 or k141_1396_4600_2585 or k141_30503_3609_1057
   MetaNetX MNXR96435

332. calcium transport via ABC system (rxn10447_c0), EC 3.6.3.-
   H2O [cytosol] + ATP [cytosol] + Ca2+ [extracellular space] → Phosphate [cytosol] + ADP [cytosol] + H+ [cytosol] + Ca2+ [cytosol]
   Genes: k141_117721_3499_992 or k141_1396_4600_2585 or k141_30503_3609_1057
   MetaNetX MNXR96434

333. calcium transport in/out via proton antiporter (rxn05514_c0), EC 2.A.19.-.-
   Ca2+ [cytosol] + 2 H+ [extracellular space] ⇌ 2 H+ [cytosol] + Ca2+ [extracellular space]

334. Cadmium-translocating P-type ATPase (rxn05516_c0), EC 3.6.3.3, 3.6.3.46, 3.A.3.-.-
   H2O [cytosol] + ATP [cytosol] + Cd2+ [cytosol] → Phosphate [cytosol] + ADP [cytosol] + H+ [cytosol] + Cd2+ [extracellular space]
   Genes: k141_117721_3559_1079 or k141_1396_4603_2585

335. cadmium transport in via ABC system (rxn10453_c0)
   H2O [cytosol] + ATP [cytosol] + Cd2+ [extracellular space] → Phosphate [cytosol] + ADP [cytosol] + H+ [cytosol] + Cd2+ [cytosol]
   Genes: k141_117721_3559_1079 or k141_1396_4603_2585

336. Copper-transporting ATPase (rxn05528_c0), EC 3.6.3.-, 3.6.3.4, 3.A.3.-.-
   H2O [cytosol] + ATP [cytosol] + Cu2+ [cytosol] → Phosphate [cytosol] + ADP [cytosol] + H+ [cytosol] + Cu2+ [extracellular space]
   MetaNetX MNXR96950

337. Copper transport via ABC system (rxn10481_c0)
   H2O [cytosol] + ATP [cytosol] + Cu2+ [extracellular space] → Phosphate [cytosol] + ADP [cytosol] + H+ [cytosol] + Cu2+ [cytosol]

338. 2'-Deoxyadenosine 5'-diphosphate:oxidized-thioredoxin 2'-oxidoreductase (rxn05231_c0), EC 1.17.4.1
   ADP + trdrd → H2O + dADP + trdox  (cytosol)
   KEGG R02017; MetaNetX MNXR104060

339. NADPH:oxidized-thioredoxin oxidoreductase (rxn05289_c0), EC 1.8.1.9, 1.6.4.5
   H+ + NADPH + trdox → NADP + trdrd  (cytosol)
   KEGG R02016; MetaNetX MNXR104766

340. 2'-Deoxyguanosine 5'-diphosphate:oxidized-thioredoxin 2'-oxidoreductase (rxn05233_c0), EC 1.17.4.1
   GDP + trdrd → H2O + dGDP + trdox  (cytosol)
   KEGG R02019; MetaNetX MNXR104062

341. 2'-Deoxyuridine 5'-diphosphate:oxidized-thioredoxin 2'-oxidoreductase (rxn06075_c0), EC 1.17.4.1
   UDP + trdrd → H2O + dUDP + trdox  (cytosol)
   KEGG R02018; MetaNetX MNXR104066